Path2Models BMID000000142587: Valine, leucine and isoleucine degradation
Organism: Francisella cf. novicida (strain 3523)
10 reactions and 6 genes.
The model assigns no subsystems; reactions are grouped by the KEGG pathway of their KEGG reaction, so a group may be only a fragment of its pathway. Arrows are two-way because the pipeline did not curate directions.

1. L-Isoleucine:oxygen oxidoreductase (deaminating), EC 1.4.3.2
   H2O + L-isoleucine zwitterion + dioxygen ⇌ NH4(+) + hydrogen peroxide + (S)-3-methyl-2-oxovalerate  (intracellular)
   Genes: FN3523_0042

2. L-Isoleucine:2-oxoglutarate aminotransferase, EC 2.6.1.42, 2.6.1.67
   2-oxoglutarate + L-isoleucine zwitterion ⇌ (S)-3-methyl-2-oxovalerate + L-glutamate  (intracellular)
   Genes: FN3523_0042

3. R07603, EC 1.2.4.4
   2 H(+) + (S)-3-methyl-2-oxovalerate + Thiamine diphosphate ⇌ CO(2) + 2-Methyl-1-hydroxybutyl-TPP  (intracellular)
   Genes: FN3523_1553

4. R07604, EC 1.2.4.4
   H(+) + [Dihydrolipoyllysine-residue (2-methylpropanoyl)transferase] S-(2-methylbutanoyl)dihydrolipoyllysine + Thiamine diphosphate ⇌ 2-Methyl-1-hydroxybutyl-TPP + Enzyme N6-(lipoyl)lysine  (intracellular)
   Genes: FN3523_1553

5. enzyme N6-(dihydrolipoyl)lysine:NAD+ oxidoreductase, EC 1.8.1.4
   H(+) + NADH(2-) + Enzyme N6-(lipoyl)lysine ⇌ dihydrolipoylprotein + NAD(+)  (intracellular)
   Genes: FN3523_1553 or FN3523_1693 or FN3523_1694 or FN3523_1554 or FN3523_1555

6. (S)-2-methylbutanoyl-CoA:enzyme N6-(dihydrolipoyl)lysine S-(2-methylbutanoyl)transferase, EC 2.3.1.168
   dihydrolipoylprotein + 2-methylbutanoyl-CoA ⇌ CoA + [Dihydrolipoyllysine-residue (2-methylpropanoyl)transferase] S-(2-methylbutanoyl)dihydrolipoyllysine  (intracellular)
   Genes: FN3523_1553

7. L-leucine:NAD+ oxidoreductase (deaminating), EC 1.4.1.9
   H(+) + NADH(2-) + NH4(+) + 4-methyl-2-oxopentanoate ⇌ L-leucine zwitterion + H2O + NAD(+)  (intracellular)
   Genes: FN3523_0042

8. L-Leucine:2-oxoglutarate aminotransferase, EC 2.6.1.42, 2.6.1.6, 2.6.1.67
   4-methyl-2-oxopentanoate + L-glutamate ⇌ L-leucine zwitterion + 2-oxoglutarate  (intracellular)
   Genes: FN3523_0042

9. L-Valine:2-oxoglutarate aminotransferase, EC 2.6.1.42, 2.6.1.6
   3-methyl-2-oxobutanoate + L-glutamate ⇌ L-valine zwitterion + 2-oxoglutarate  (intracellular)
   Genes: FN3523_0042

10. L-Valine:NAD+ oxidoreductase(deaminating), EC 1.4.1.23, 1.4.1.9
   H(+) + NADH(2-) + NH4(+) + 3-methyl-2-oxobutanoate ⇌ L-valine zwitterion + H2O + NAD(+)  (intracellular)
   Genes: FN3523_0042